Transport reactions in Homo sapiens (part 10 of 21)
Subsystem of Generic genome-scale metabolic model of Homo sapiens (QuantitativeBiology/ai-hackathon-humangem), a genome-scale metabolic model of Homo sapiens. It holds 4018 reactions and 538 genes.

reaction | equation | compartment | EC | gene rule | PMID
transport of beta-alanine (cytosol to extracellular) | beta-alanine [extracellular] → beta-alanine [cytosol] | several | - | - | 10721894, 11787643, 12269802, 12504794, 16955229, 17401668, 18599538, 3132542, 487087, 551321, 6418146, 7731061, 8010975, 8382624, 8654117, 8899554, 911815, 917262
Transport of Beta Alanine by Pat1 in Renal And Intestinal Cells | beta-alanine [extracellular] + H+ [extracellular] → beta-alanine [cytosol] + H+ [cytosol] | several | - | SLC36A1 | 17123464, 18400692, 11390972, 15345686, 18195088
transport of beta-alanine and chloride (cytosol to extracellular) | beta-alanine [extracellular] + 2 chloride [extracellular] + 3 Na+ [extracellular] → beta-alanine [cytosol] + 2 chloride [cytosol] + 3 Na+ [cytosol] | several | - | SLC6A12 | -
transport of chloride and choline (cytosol to extracellular) | chloride [extracellular] + choline [extracellular] + Na+ [extracellular] → chloride [cytosol] + choline [cytosol] + Na+ [cytosol] | several | - | SLC5A7 | -
transport of choline (cytosol to extracellular) | choline [cytosol] ⇌ choline [extracellular] | several | - | SLC44A1 or SLC22A2 or SLC44A2 or SLC44A5 or SLC44A3 or SLC22A1 or SLC22A5 or SLC44A4 | 16636297, 18632827, 8707261
transport of choline (cytosol to extracellular) | choline [extracellular] + Na+ [extracellular] → choline [cytosol] + Na+ [cytosol] | several | - | SLC5A7 | -
transport of choline (cytosol to nucleus) | choline [cytosol] ⇌ choline [nucleus] | several | - | - | -
transport of choline (cytosol to Golgi apparatus) | choline [cytosol] ⇌ choline [Golgi apparatus] | several | - | - | -
transport of choline (cytosol to endoplasmic reticulum) | choline [cytosol] ⇌ choline [endoplasmic reticulum] | several | - | - | -
transport of choline (cytosol to mitochondria) | choline [cytosol] ⇌ choline [mitochondria] | several | - | - | -
transport of taurine (cytosol to peroxisome) | taurine [cytosol] ⇌ taurine [peroxisome] | several | - | SLC6A6 | -
transport of taurine (cytosol to peroxisome) | Na+ [cytosol] + taurine [cytosol] ⇌ Na+ [peroxisome] + taurine [peroxisome] | several | - | SLC6A6 | -
Secretion of Taurine | taurine [cytosol] → taurine [extracellular] | several | - | - | 14992263
transport of taurine (cytosol to extracellular) | 2 Na+ [extracellular] + taurine [extracellular] → 2 Na+ [cytosol] + taurine [cytosol] | several | - | SLC6A6 | -
Transport of Taurine by Pat1 | H+ [extracellular] + taurine [extracellular] → H+ [cytosol] + taurine [cytosol] | several | - | SLC36A1 | 19074966, 18195088, 18400692, 15345686, 17123464, 11416204
Transport of L-Cysteate, Diffusion | L-cysteate [cytosol] → L-cysteate [mitochondria] | several | - | - | -
transport of estrone 3-sulfate (cytosol to extracellular) | estrone 3-sulfate [extracellular] → estrone 3-sulfate [cytosol] | several | - | SLCO2B1 | 12883891, 12856180, 11023036, 1554704, 18021224, 4553030, 793184, 8725559, 8781017, 12739169
transport of estrone 3-sulfate (cytosol to extracellular) | estrone 3-sulfate [extracellular] + 2 Na+ [extracellular] → estrone 3-sulfate [cytosol] + 2 Na+ [cytosol] | several | - | SLC10A1 or SLC10A2 | -
Estrone-Sulphate Transport by ABCa8 | ATP [cytosol] + estrone 3-sulfate [extracellular] + H2O [cytosol] → ADP [cytosol] + estrone 3-sulfate [cytosol] + H+ [cytosol] + Pi [cytosol] | several | - | ABCA8 | -
transport of (S)-2-hydroxyglutarate and estrone 3-sulfate (cytosol to extracellular) | estrone 3-sulfate [extracellular] + (S)-2-hydroxyglutarate [cytosol] → estrone 3-sulfate [cytosol] + (S)-2-hydroxyglutarate [extracellular] | several | - | SLC22A11 | 18365245
Transport of (S)-2-hydroxyglutarate, sodium symport (NaDC3) | 3 Na+ [extracellular] + (S)-2-hydroxyglutarate [extracellular] → 3 Na+ [cytosol] + (S)-2-hydroxyglutarate [cytosol] | several | - | SLC13A3 | 18365245, 21264516
transport of 2-aminoadipate 6-semialdehyde (cytosol to mitochondria) | 2-aminoadipate 6-semialdehyde [cytosol] + L-2-aminoadipate [mitochondria] ⇌ 2-aminoadipate 6-semialdehyde [mitochondria] + L-2-aminoadipate [cytosol] | several | - | - | -
Transport of L-2-Aminoadipate | L-2-aminoadipate [extracellular] ⇌ L-2-aminoadipate [cytosol] | several | - | - | -
transport of acetate (cytosol to Golgi apparatus) | acetate [cytosol] ⇌ acetate [Golgi apparatus] | several | - | SLC16A13 | -
transport of acetate (cytosol to peroxisome) | acetate [peroxisome] ⇌ acetate [cytosol] | several | - | PXMP2 | 19352492
transport of 2-hydroxybutyrate (cytosol to extracellular) | 2-hydroxybutyrate [extracellular] + H+ [extracellular] → 2-hydroxybutyrate [cytosol] + H+ [cytosol] | several | - | SLC16A7 or SLC16A3 or SLC16A1 | -
transport of decanoic acid (cytosol to extracellular) | decanoic acid [extracellular] ⇌ decanoic acid [cytosol] | several | - | SLC27A6 or FABP3 or SLC27A1 or CD36 or SLC27A3 or FABP2 or FABP1 or FABP7 or FABP5 or SLC27A4 or FABP6 or FABP4 or FABP12 or FABP9 | 12856180, 12883891, 11023036, 1554704, 18021224, 4553030, 793184, 8725559, 8781017, 12739169
ATP-Binding Cassette (ABC) Tcdb:3.A.1.211.1 | ATP [cytosol] + decanoic acid [cytosol] + H2O [cytosol] → ADP [cytosol] + decanoic acid [extracellular] + H+ [cytosol] + Pi [cytosol] | several | 1.3.1.27 | ABCA1 | 16858612
transport of heptylic acid (cytosol to extracellular) | heptylic acid [extracellular] ⇌ heptylic acid [cytosol] | several | - | SLC27A6 or FABP3 or SLC27A1 or CD36 or SLC27A3 or FABP2 or FABP1 or FABP7 or FABP5 or SLC27A4 or FABP6 or FABP4 or FABP12 or FABP9 | -
transport of hexanoic acid (cytosol to extracellular) | hexanoic acid [extracellular] ⇌ hexanoic acid [cytosol] | several | - | SLC27A6 or FABP3 or SLC27A1 or CD36 or SLC27A3 or FABP2 or FABP1 or FABP7 or FABP5 or SLC27A4 or FABP6 or FABP4 or FABP12 or FABP9 | -
Transport of Hexanoate (N-C6:0), Mitochondrial | hexanoic acid [mitochondria] ⇌ hexanoic acid [cytosol] | several | - | - | -
Transport of Hexanoate (N-C6:0), Peroxisome | hexanoic acid [peroxisome] ⇌ hexanoic acid [cytosol] | several | - | - | -
transport of nonanoic acid (cytosol to extracellular) | nonanoic acid [extracellular] ⇌ nonanoic acid [cytosol] | several | - | SLC27A6 or FABP3 or SLC27A1 or CD36 or SLC27A3 or FABP2 or FABP1 or FABP7 or FABP5 or SLC27A4 or FABP6 or FABP4 or FABP12 or FABP9 | -
transport of octanoic acid (cytosol to extracellular) | octanoic acid [extracellular] ⇌ octanoic acid [cytosol] | several | - | SLC27A6 or FABP3 or SLC27A1 or CD36 or SLC27A3 or FABP2 or FABP1 or FABP7 or FABP5 or SLC27A4 or FABP6 or FABP4 or FABP12 or FABP9 | -
transport of undecylic acid (cytosol to extracellular) | undecylic acid [extracellular] ⇌ undecylic acid [cytosol] | several | - | SLC27A6 or FABP3 or SLC27A1 or CD36 or SLC27A3 or FABP2 or FABP1 or FABP7 or FABP5 or SLC27A4 or FABP6 or FABP4 or FABP12 or FABP9 | -
transport of valeric acid (cytosol to extracellular) | valeric acid [extracellular] ⇌ valeric acid [cytosol] | several | - | FABP3 or SLC27A1 or CD36 or SLC27A3 or FABP2 or FABP1 or FABP7 or FABP5 or SLC27A4 or FABP6 or FABP4 or FABP12 or FABP9 | -
transport of cholesterol-ester pool (extracellular to lysosome) | cholesterol-ester pool [extracellular] → cholesterol-ester pool [lysosome] | several | - | SCARB1 | -
transport of cholesterol-ester pool (lysosome to endoplasmic reticulum) | cholesterol-ester pool [lysosome] → cholesterol-ester pool [endoplasmic reticulum] | several | - | - | -
transport of cholesterol-ester pool (cytosol to endoplasmic reticulum) | cholesterol-ester pool [cytosol] ⇌ cholesterol-ester pool [endoplasmic reticulum] | several | - | - | -
10-Formyltetrahydrofolate Mitochondrial Transport via Diffusion | 10-formyl-THF [cytosol] ⇌ 10-formyl-THF [mitochondria] | several | - | - | 11375437
Cholesterol Precursor Intracellular Transport | provitamin D3 [endoplasmic reticulum] ⇌ provitamin D3 [cytosol] | several | - | - | -
Transport of Cholesta-5, 7-Dien-3Beta-Ol, Active Transport | ATP [cytosol] + H2O [cytosol] + provitamin D3 [cytosol] → ADP [cytosol] + H+ [cytosol] + Pi [cytosol] + provitamin D3 [extracellular] | several | 3.1.1.4 | - | -
Transport of Cholesta-5, 7-Dien-3Beta-Ol, Diffusion | provitamin D3 [cytosol] ⇌ provitamin D3 [extracellular] | several | 3.1.1.4 | - | -
acetyl-CoA transport | acetyl-CoA [cytosol] ⇌ acetyl-CoA [endoplasmic reticulum] | several | - | SLC33A1 | -
Fatty Acid Intracellular Transport | (7Z,10Z,13Z,16Z)-docosatetraenoyl-CoA [cytosol] ⇌ (7Z,10Z,13Z,16Z)-docosatetraenoyl-CoA [peroxisome] | several | - | - | -
V-Type ATPase, H+ Transporting, Lysosomal | 3 ATP [cytosol] + 7 H+ [cytosol] + 3 H2O [cytosol] → 3 ADP [cytosol] + 10 H+ [lysosome] + 3 Pi [cytosol] | several | 7.1.2.2 | ((ATP6AP1 and ATP6V0A4 and ATP6V0E1 and ATP6V0B and ATP6V0D2 and ATP6V0C) or (ATP6AP1 and ATP6V0E1 and ATP6V0B and ATP6V0D2 and ATP6V0A2 and ATP6V0C) or (ATP6AP1 and ATP6V0A4 and ATP6V0E1 and ATP6V0B and ATP6V0D1 and ATP6V0C) or (ATP6V0A1 and ATP6AP1 and ATP6V0E1 and ATP6V0B and ATP6V0D2 and ATP6V0C) or (ATP6V0A1 and ATP6AP1 and ATP6V0E1 and ATP6V0B and ATP6V0D1 and ATP6V0C) or (ATP6AP1 and TCIRG1 and ATP6V0E1 and ATP6V0B and ATP6V0D1 and ATP6V0C) or (ATP6AP1 and ATP6V0E1 and ATP6V0B and ATP6V0D1 and ATP6V0A2 and ATP6V0C) or (ATP6AP1 and TCIRG1 and ATP6V0E1 and ATP6V0B and ATP6V0D2 and ATP6V0C)) and ((ATP6V1H and ATP6V1D and ATP6V1A and ATP6V1F and ATP6V1G1 and ATP6V1B2 and ATP6V1C1 and ATP6V1E2) or (ATP6V1H and ATP6V1D and ATP6V1A and ATP6V1B1 and ATP6V1F and ATP6V1G1 and ATP6V1C1 and ATP6V1E2) or (ATP6V1H and ATP6V1D and ATP6V1A and ATP6V1F and ATP6V1G1 and ATP6V1C2 and ATP6V1B2 and ATP6V1E2) or (ATP6V1H and ATP6V1D and ATP6V1A and ATP6V1F and ATP6V1E1 and ATP6V1G1 and ATP6V1B2 and ATP6V1C1) or (ATP6V1H and ATP6V1D and ATP6V1A and ATP6V1B1 and ATP6V1F and ATP6V1E1 and ATP6V1G1 and ATP6V1C1) or (ATP6V1H and ATP6V1D and ATP6V1A and ATP6V1F and ATP6V1B2 and ATP6V1C1 and ATP6V1G2 and ATP6V1E2) or (ATP6V1H and ATP6V1D and ATP6V1A and ATP6V1F and ATP6V1C2 and ATP6V1B2 and ATP6V1G2 and ATP6V1E2) or (ATP6V1H and ATP6V1D and ATP6V1A and ATP6V1F and ATP6V1E1 and ATP6V1B2 and ATP6V1C1 and ATP6V1G2) or (ATP6V1H and ATP6V1D and ATP6V1A and ATP6V1B1 and ATP6V1F and ATP6V1E1 and ATP6V1G3 and ATP6V1C1) or (ATP6V1H and ATP6V1D and ATP6V1A and ATP6V1F and ATP6V1C2 and ATP6V1B2 and ATP6V1G3 and ATP6V1E2) or (ATP6V1H and ATP6V1D and ATP6V1A and ATP6V1B1 and ATP6V1F and ATP6V1E1 and ATP6V1C2 and ATP6V1G2) or (ATP6V1H and ATP6V1D and ATP6V1A and ATP6V1B1 and ATP6V1F and ATP6V1C2 and ATP6V1G2 and ATP6V1E2) or (ATP6V1H and ATP6V1D and ATP6V1A and ATP6V1B1 and ATP6V1F and ATP6V1E1 and ATP6V1C1 and ATP6V1G2) or (ATP6V1H and ATP6V1D and ATP6V1A and ATP6V1F and ATP6V1B2 and ATP6V1G3 and ATP6V1C1 and ATP6V1E2) or (ATP6V1H and ATP6V1D and ATP6V1A and ATP6V1F and ATP6V1E1 and ATP6V1B2 and ATP6V1G3 and ATP6V1C1) or (ATP6V1H and ATP6V1D and ATP6V1A and ATP6V1B1 and ATP6V1F and ATP6V1C1 and ATP6V1G2 and ATP6V1E2) or (ATP6V1H and ATP6V1D and ATP6V1A and ATP6V1B1 and ATP6V1F and ATP6V1G3 and ATP6V1C1 and ATP6V1E2) or (ATP6V1H and ATP6V1D and ATP6V1A and ATP6V1F and ATP6V1E1 and ATP6V1C2 and ATP6V1B2 and ATP6V1G3) or (ATP6V1H and ATP6V1D and ATP6V1A and ATP6V1F and ATP6V1E1 and ATP6V1C2 and ATP6V1B2 and ATP6V1G2) or (ATP6V1H and ATP6V1D and ATP6V1A and ATP6V1B1 and ATP6V1F and ATP6V1E1 and ATP6V1C2 and ATP6V1G3) or (ATP6V1H and ATP6V1D and ATP6V1A and ATP6V1B1 and ATP6V1F and ATP6V1C2 and ATP6V1G3 and ATP6V1E2) or (ATP6V1H and ATP6V1D and ATP6V1A and ATP6V1B1 and ATP6V1F and ATP6V1G1 and ATP6V1C2 and ATP6V1E2) or (ATP6V1H and ATP6V1D and ATP6V1A and ATP6V1B1 and ATP6V1F and ATP6V1E1 and ATP6V1G1 and ATP6V1C2) or (ATP6V1H and ATP6V1D and ATP6V1A and ATP6V1F and ATP6V1E1 and ATP6V1G1 and ATP6V1C2 and ATP6V1B2)) | 10224039, 12628346, 33065002
Beta-Tocopherol (Vit. E) Transport | Beta-Tocopherol [extracellular] → Beta-Tocopherol [cytosol] | several | - | - | -
Benzoate Transport (Diffusion) | benzoate [extracellular] ⇌ benzoate [cytosol] | several | 3.5.1.6 | - | -
Benzene Transporter, Endoplasmic Reticulum | benzoate [cytosol] ⇌ benzoate [endoplasmic reticulum] | several | - | - | -
Intracellular Transport of Benzoate | benzoate [cytosol] ⇌ benzoate [mitochondria] | several | - | - | -
Intracellular Transport | CDP-diacylglycerol-LD-PI pool [cytosol] ⇌ CDP-diacylglycerol-LD-PI pool [mitochondria] | several | 1.1.1.197 | - | -
Fatty Acid Intracellular Transport | (7Z,10Z,13Z,16Z,19Z)-docosapentaenoyl-CoA [cytosol] ⇌ (7Z,10Z,13Z,16Z,19Z)-docosapentaenoyl-CoA [peroxisome] | several | - | - | -
CO2 Nuclear Transport via Diffusion | CO2 [nucleus] ⇌ CO2 [cytosol] | several | - | - | -
Crmp Hs Transport | ceramide-1P pool [cytosol] ⇌ ceramide-1P pool [extracellular] | several | 2.7.7.15 | - | 15585321
Carnitine Transport Peroxisome to Mitochondria | 4,8-dimethylnonanoylcarnitine [peroxisome] ⇌ 4,8-dimethylnonanoylcarnitine [mitochondria] | several | - | - | 12814641, 15464416
Transport of Diacylglycerol, Endoplasmatic Reticulum | 1,2-diacylglycerol-LD-TAG pool [endoplasmic reticulum] → 1,2-diacylglycerol-LD-TAG pool [cytosol] | several | 3.5.4.4 | - | -
Diacylglycerol Transport | 1,2-diacylglycerol-LD-TAG pool [extracellular] ⇌ 1,2-diacylglycerol-LD-TAG pool [cytosol] | several | 2.7.1.107 | - | -
transport of 1,2-diacylglycerol-LD-TAG pool (cytosol to nucleus) | 1,2-diacylglycerol-LD-TAG pool [nucleus] ⇌ 1,2-diacylglycerol-LD-TAG pool [cytosol] | several | - | - | 29937227, 32530796
transport of pentanoyl-CoA (cytosol to mitochondria) | pentanoyl-CoA [cytosol] ⇌ pentanoyl-CoA [mitochondria] | several | - | - | -
transport of heptanoyl-CoA (cytosol to mitochondria) | heptanoyl-CoA [cytosol] ⇌ heptanoyl-CoA [mitochondria] | several | - | - | -
transport of octanoyl-CoA (cytosol to mitochondria) | octanoyl-CoA [cytosol] ⇌ octanoyl-CoA [mitochondria] | several | - | - | -
transport of nonanoyl-CoA (cytosol to mitochondria) | nonanoyl-CoA [cytosol] ⇌ nonanoyl-CoA [mitochondria] | several | - | - | -
transport of decanoyl-CoA (cytosol to mitochondria) | decanoyl-CoA [cytosol] ⇌ decanoyl-CoA [mitochondria] | several | - | - | -
transport of undecanoyl-CoA (cytosol to mitochondria) | undecanoyl-CoA [cytosol] ⇌ undecanoyl-CoA [mitochondria] | several | - | - | -
Dihydrofolate Reversible Mitochondrial Transport | dihydrofolate [cytosol] ⇌ dihydrofolate [mitochondria] | several | 2.8.2.2 | - | 11375437
transport of (3R)-phytanic acid (cytosol to extracellular) | (3R)-phytanic acid [extracellular] ⇌ (3R)-phytanic acid [cytosol] | several | 1.14.99.1 | - | -
transport of (3R)-phytanic acid (cytosol to peroxisome) | (3R)-phytanic acid [cytosol] → (3R)-phytanic acid [peroxisome] | several | - | - | -
ATP binding cassette subfamily D ((3R)-phytanoyl-CoA) | ATP [cytosol] + 2 H2O [cytosol] + (3R)-phytanoyl-CoA [cytosol] ⇌ ADP [cytosol] + CoA [cytosol] + 2 H+ [cytosol] + (3R)-phytanic acid [peroxisome] + Pi [cytosol] | several | - | ABCD3 | 24333844, 33500543
transport of PI pool (cytosol to endoplasmic reticulum) | PI pool [cytosol] ⇌ PI pool [endoplasmic reticulum] | several | - | - | -
transport of bile-PC pool (cytosol to extracellular) | ATP [cytosol] + bile-PC pool [cytosol] + H2O [cytosol] → ADP [cytosol] + bile-PC pool [extracellular] + H+ [cytosol] + Pi [cytosol] | several | - | ABCB4 | 12663868, 16622704, 17404808
transport of acyl-CoA pool (cytosol to mitochondria) | acyl-CoA pool [cytosol] → acyl-CoA pool [mitochondria] | several | - | - | 1550861
transport of CL pool (cytosol to mitochondria) | CL pool [cytosol] ⇌ CL pool [mitochondria] | several | - | - | -
transport of CDP-diacylglycerol-LD-PI pool (lysosome to endoplasmic reticulum) | CDP-diacylglycerol-LD-PI pool [lysosome] → CDP-diacylglycerol-LD-PI pool [endoplasmic reticulum] | several | - | - | -
transport of CDP-ethanolamine (cytosol to Golgi apparatus) | CDP-ethanolamine [cytosol] ⇌ CDP-ethanolamine [Golgi apparatus] | several | - | - | -
transport of TAG-LD pool (cytosol to endoplasmic reticulum) | TAG-LD pool [cytosol] ⇌ TAG-LD pool [endoplasmic reticulum] | several | - | DAGLA or DAGLB | 10856719
transport of GO3P (cytosol to peroxisome) | GO3P [peroxisome] → GO3P [cytosol] | several | - | - | 11275267
transport of CMP (cytosol to Golgi apparatus) | CMP [cytosol] ⇌ CMP [Golgi apparatus] | several | - | - | -
transport of ceramide pool (cytosol to endoplasmic reticulum) | ceramide pool [cytosol] ⇌ ceramide pool [endoplasmic reticulum] | several | - | CERT1 or VAPB or CSNK1G2 or PPM1L or PRKD1 | 10856719
transport of ceramide pool (cytosol to Golgi apparatus) | ceramide pool [cytosol] → ceramide pool [Golgi apparatus] | several | - | CERT1 | -
transport of CoA (cytosol to Golgi apparatus) | CoA [cytosol] ⇌ CoA [Golgi apparatus] | several | - | - | -
transport of glucosylceramide pool (cytosol to endoplasmic reticulum) | glucosylceramide pool [cytosol] → glucosylceramide pool [endoplasmic reticulum] | several | - | CERT1 | 10856719
transport of glucosylceramide pool (cytosol to lysosome) | glucosylceramide pool [cytosol] ⇌ glucosylceramide pool [lysosome] | several | - | - | -
transport of glucosylceramide pool (cytosol to extracellular) | glucosylceramide pool [cytosol] ⇌ glucosylceramide pool [extracellular] | several | - | GLTP | -
Endocytosis of Glucosylceramide | ATP [Golgi apparatus] + glucosylceramide pool [extracellular] + H2O [Golgi apparatus] → ADP [Golgi apparatus] + glucosylceramide pool [Golgi apparatus] + H+ [Golgi apparatus] + Pi [Golgi apparatus] | several | - | - | -
transport of glucosylceramide pool (cytosol to Golgi apparatus) | glucosylceramide pool [cytosol] ⇌ glucosylceramide pool [Golgi apparatus] | several | - | CERT1 | -
Vesicle Transport of Glucosylceramide from Golgi to Extracellular | glucosylceramide pool [Golgi apparatus] → glucosylceramide pool [extracellular] | several | - | - | -
Endocytosis of Glucosylceramide | ATP [lysosome] + glucosylceramide pool [extracellular] + H2O [lysosome] → ADP [lysosome] + glucosylceramide pool [lysosome] + H+ [lysosome] + Pi [lysosome] | several | - | - | -
transport of SM pool (cytosol to endoplasmic reticulum) | SM pool [cytosol] ⇌ SM pool [endoplasmic reticulum] | several | - | - | -
transport of sphingosine-1-phosphate (cytosol to extracellular) | sphingosine-1-phosphate [cytosol] ⇌ sphingosine-1-phosphate [extracellular] | several | - | - | -
transport of D-galactosyl-N-acylsphingosine (cytosol to lysosome) | D-galactosyl-N-acylsphingosine [cytosol] ⇌ D-galactosyl-N-acylsphingosine [lysosome] | several | - | - | -
transport of SM pool (cytosol to lysosome) | SM pool [cytosol] ⇌ SM pool [lysosome] | several | - | - | -
transport of SM pool (lysosome to endoplasmic reticulum) | SM pool [lysosome] → SM pool [endoplasmic reticulum] | several | - | - | -
transport of sphingosine (cytosol to lysosome) | sphingosine [cytosol] ⇌ sphingosine [lysosome] | several | - | - | -
transport of globotriaosylceramide (cytosol to lysosome) | globotriaosylceramide [cytosol] ⇌ globotriaosylceramide [lysosome] | several | - | - | -
transport of GM1 (cytosol to lysosome) | GM1 [cytosol] ⇌ GM1 [lysosome] | several | - | - | -
transport of psychosine (cytosol to lysosome) | psychosine [cytosol] ⇌ psychosine [lysosome] | several | - | - | -
transport of PAPS (cytosol to lysosome) | PAPS [cytosol] ⇌ PAPS [lysosome] | several | - | - | -
transport of 5(S)-HPETE (cytosol to mitochondria) | 5(S)-HPETE [cytosol] ⇌ 5(S)-HPETE [mitochondria] | several | - | - | -
transport of 5(S)-HETE (cytosol to endoplasmic reticulum) | 5(S)-HETE [cytosol] → 5(S)-HETE [endoplasmic reticulum] | several | - | - | -
transport of GSH (cytosol to endoplasmic reticulum) | GSH [cytosol] ⇌ GSH [endoplasmic reticulum] | several | - | - | -
Lipid, Flip-Flop Intracellular Transport | farnesyl-PP [peroxisome] ⇌ farnesyl-PP [cytosol] | several | 6.3.2.17 | - | 12840657
Transport of Farnesyl Diphosphate into the Endoplasmic Reticulum | farnesyl-PP [cytosol] ⇌ farnesyl-PP [endoplasmic reticulum] | several | - | - | -
Lipid, Flip-Flop Intracellular Transport | farnesyl-PP [peroxisome] ⇌ farnesyl-PP [endoplasmic reticulum] | several | 6.3.2.17 | - | 12121718, 12840657, 14713247
Blood Group Intracellular Transport | Ley Glycolipid [extracellular] ⇌ Ley Glycolipid [cytosol] | several | - | - | -
Blood Group Intracellular Transport | Ley Glycolipid [Golgi apparatus] ⇌ Ley Glycolipid [cytosol] | several | - | - | -
transport of acetyl-CoA (cytosol to nucleus) | acetyl-CoA [cytosol] ⇌ acetyl-CoA [nucleus] | several | - | - | -
transport of H+ (cytosol to nucleus) | H+ [cytosol] ⇌ H+ [nucleus] | several | - | - | -
transport of 20-COOH-LTB4 (cytosol to peroxisome) | 20-COOH-LTB4 [cytosol] ⇌ 20-COOH-LTB4 [peroxisome] | several | - | - | -
transport of 5-oxo-6-trans-LTB4 (cytosol to endoplasmic reticulum) | 5-oxo-6-trans-LTB4 [cytosol] ⇌ 5-oxo-6-trans-LTB4 [endoplasmic reticulum] | several | - | - | -
transport of 5-oxo-6-trans-LTB4 (cytosol to peroxisome) | 5-oxo-6-trans-LTB4 [cytosol] ⇌ 5-oxo-6-trans-LTB4 [peroxisome] | several | - | - | -
transport of 5-oxo-6-trans-LTB4 (cytosol to mitochondria) | 5-oxo-6-trans-LTB4 [cytosol] ⇌ 5-oxo-6-trans-LTB4 [mitochondria] | several | - | - | -
transport of 3-oxo-10(R)-hydroxy-octadeca... (cytosol to peroxisome) | 3-oxo-10(R)-hydroxy-octadeca-(6E,8E,12Z)-trienoate [cytosol] ⇌ 3-oxo-10(R)-hydroxy-octadeca-(6E,8E,12Z)-trienoate [peroxisome] | several | - | - | -
transport of 3-oxo-10(R)-hydroxy-octadeca... (cytosol to mitochondria) | 3-oxo-10(R)-hydroxy-octadeca-(6E,8E,12Z)-trienoate [cytosol] ⇌ 3-oxo-10(R)-hydroxy-octadeca-(6E,8E,12Z)-trienoate [mitochondria] | several | - | - | -
transport of 5-oxo-(6E)-12-epi-LTB4 (cytosol to mitochondria) | 5-oxo-(6E)-12-epi-LTB4 [cytosol] ⇌ 5-oxo-(6E)-12-epi-LTB4 [mitochondria] | several | - | - | -
transport of 5-oxo-(6E)-12-epi-LTB4 (cytosol to peroxisome) | 5-oxo-(6E)-12-epi-LTB4 [cytosol] ⇌ 5-oxo-(6E)-12-epi-LTB4 [peroxisome] | several | - | - | -
transport of 5-oxo-(6E)-12-epi-LTB4 (cytosol to endoplasmic reticulum) | 5-oxo-(6E)-12-epi-LTB4 [cytosol] ⇌ 5-oxo-(6E)-12-epi-LTB4 [endoplasmic reticulum] | several | - | - | -
transport of 3-oxo-10(S)-hydroxy-octadeca... (cytosol to peroxisome) | 3-oxo-10(S)-hydroxy-octadeca-(6E,8E,12Z)-trienoate [cytosol] ⇌ 3-oxo-10(S)-hydroxy-octadeca-(6E,8E,12Z)-trienoate [peroxisome] | several | - | - | -
transport of 3-oxo-10(S)-hydroxy-octadeca... (cytosol to mitochondria) | 3-oxo-10(S)-hydroxy-octadeca-(6E,8E,12Z)-trienoate [cytosol] ⇌ 3-oxo-10(S)-hydroxy-octadeca-(6E,8E,12Z)-trienoate [mitochondria] | several | - | - | -
transport of 10,11-dihydro-20-trihydroxy-LTB4 (cytosol to endoplasmic reticulum) | 10,11-dihydro-20-trihydroxy-LTB4 [endoplasmic reticulum] → 10,11-dihydro-20-trihydroxy-LTB4 [cytosol] | several | - | - | -
transport of 20-COOH-10,11-dihydro-LTB4 (cytosol to peroxisome) | 20-COOH-10,11-dihydro-LTB4 [cytosol] ⇌ 20-COOH-10,11-dihydro-LTB4 [peroxisome] | several | - | - | -
transport of 20-COOH-10,11-dihydro-LTB4 (cytosol to mitochondria) | 20-COOH-10,11-dihydro-LTB4 [cytosol] ⇌ 20-COOH-10,11-dihydro-LTB4 [mitochondria] | several | - | - | -
transport of 20-CoA-20-oxo-LTB4 (cytosol to endoplasmic reticulum) | 20-CoA-20-oxo-LTB4 [cytosol] ⇌ 20-CoA-20-oxo-LTB4 [endoplasmic reticulum] | several | - | - | -
transport of 10,11-dihydro-LTB4-CoA (cytosol to mitochondria) | 10,11-dihydro-LTB4-CoA [cytosol] → 10,11-dihydro-LTB4-CoA [mitochondria] | several | - | - | -
transport of 10,11-dihydro-LTB4-CoA (cytosol to peroxisome) | 10,11-dihydro-LTB4-CoA [cytosol] → 10,11-dihydro-LTB4-CoA [peroxisome] | several | - | - | -
transport of 10,11-dihydro-LTB4-CoA (cytosol to endoplasmic reticulum) | 10,11-dihydro-LTB4-CoA [cytosol] → 10,11-dihydro-LTB4-CoA [endoplasmic reticulum] | several | - | - | -
transport of 10,11-dihydro-12-epi-LTB4 (cytosol to peroxisome) | 10,11-dihydro-12-epi-LTB4 [cytosol] ⇌ 10,11-dihydro-12-epi-LTB4 [peroxisome] | several | - | - | -
transport of 10,11-dihydro-12-epi-LTB4 (cytosol to mitochondria) | 10,11-dihydro-12-epi-LTB4 [cytosol] ⇌ 10,11-dihydro-12-epi-LTB4 [mitochondria] | several | - | - | -
Transport of Guanosine-5'-Diphosphate | GDP [cytosol] ⇌ GDP [Golgi apparatus] | several | 2.1.2.10 | - | -
Secretion of L-Glycerate | (S)-Glycerate [cytosol] → (S)-Glycerate [extracellular] | several | 1.2.3.5 | - | 9604805
transport of trans-hexadec-2-enoyl-CoA | (2E)-hexadecenoyl-CoA [cytosol] ⇌ (2E)-hexadecenoyl-CoA [peroxisome] | several | - | - | -
transport of (R)-mevalonate (cytosol to peroxisome) | (R)-mevalonate [cytosol] ⇌ (R)-mevalonate [peroxisome] | several | - | SLC16A1 | 17180682
hydroxymethylglutaryl-CoA reversible peroxisomal transport | HMG-CoA [cytosol] ⇌ HMG-CoA [peroxisome] | several | - | - | 14713247
4-Hydroxyretinoic Acid Transport, Nuclear | 4-hydroxy-all-trans-retinoate [cytosol] ⇌ 4-hydroxy-all-trans-retinoate [nucleus] | several | - | - | 1503811
H Transporter, Endoplasmic Reticulum | H+ [cytosol] ⇌ H+ [endoplasmic reticulum] | several | - | - | -
H Transporter, Peroxisome | H+ [cytosol] ⇌ H+ [peroxisome] | several | - | - | -
Hypoxanthine Faciliated Transport from Lysosome | hypoxanthine [lysosome] ⇌ hypoxanthine [cytosol] | several | - | SLC29A3 | 12838422, 15701636, 2925670
transport of hypoxanthine (cytosol to extracellular) | hypoxanthine [cytosol] ⇌ hypoxanthine [extracellular] | several | - | SLC29A2 | 12838422, 168203, 3728675, 8438778, 12006583, 14747464, 16595656, 17187757, 17279066, 6778226, 7479738, 7419607, 1260500
transport of hypoxanthine (cytosol to peroxisome) | hypoxanthine [cytosol] → hypoxanthine [peroxisome] | several | - | PXMP2 | 19352492
Transport of Inosine, Faciliated, Lysosomal | inosine [lysosome] ⇌ inosine [cytosol] | several | - | SLC29A3 | 12838422, 15701636, 2925670
transport of adenosine and inosine (cytosol to extracellular) | adenosine [cytosol] + inosine [extracellular] ⇌ adenosine [extracellular] + inosine [cytosol] | several | 2.3.1.85 | - | 1550832, 8438778
transport of adenosine (cytosol to extracellular) | adenosine [extracellular] + Na+ [extracellular] → adenosine [cytosol] + Na+ [cytosol] | several | - | SLC28A2 or SLC28A1 or SLC28A3 | 12856181, 10772724
transport of adenosine (cytosol to mitochondria) | adenosine [cytosol] ⇌ adenosine [mitochondria] | several | - | SLC29A1 | 12838422, 12006583, 14747464, 16595656, 17187757, 17279066, 7479738
transport of adenosine (cytosol to extracellular) | adenosine [cytosol] ⇌ adenosine [extracellular] | several | - | SLC29A1 or SLC29A4 or SLC29A2 | 12838422, 12006583, 14747464, 16595656, 17187757, 17279066, 7479738
transport of adenosine (cytosol to extracellular) | adenosine [extracellular] + 2 Na+ [extracellular] → adenosine [cytosol] + 2 Na+ [cytosol] | several | - | SLC28A3 | 12856181
transport of adenosine (cytosol to lysosome) | adenosine [cytosol] ⇌ adenosine [lysosome] | several | - | SLC29A3 | -
Adenosine Transport Cnt3 | adenosine [extracellular] + H+ [extracellular] ⇌ adenosine [cytosol] + H+ [cytosol] | several | - | SLC29A4 or SLC28A3 | -
transport of inosine (cytosol to extracellular) | inosine [cytosol] ⇌ inosine [extracellular] | several | - | SLC29A1 or SLC29A2 | 12838422, 12006583, 14747464, 16595656, 17187757, 17279066, 7479738
transport of inosine (cytosol to extracellular) | inosine [extracellular] + Na+ [extracellular] → inosine [cytosol] + Na+ [cytosol] | several | - | SLC28A2 or SLC28A3 | 12856181, 10772724
transport of inosine (cytosol to mitochondria) | inosine [cytosol] ⇌ inosine [mitochondria] | several | - | SLC29A1 | -
Inosine Transport in via Proton Symport, Reversible | H+ [extracellular] + inosine [extracellular] ⇌ H+ [cytosol] + inosine [cytosol] | several | - | SLC28A3 | -
transport of inosine (cytosol to extracellular) | inosine [extracellular] + 2 Na+ [extracellular] → inosine [cytosol] + 2 Na+ [cytosol] | several | - | SLC28A3 | 12856181
Isopentenyl Diphosphate Transport, Endoplasmatic Reticulum | isopentenyl-pPP [endoplasmic reticulum] ⇌ isopentenyl-pPP [cytosol] | several | 5.3.3.2 | - | 11111079
transport of isopentenyl-pPP (cytosol to peroxisome) | isopentenyl-pPP [cytosol] ⇌ isopentenyl-pPP [peroxisome] | several | - | PXMP2 | 19352492
Lactose Transport from Golgi to Extracellular (Via Vesicle) | lactose [Golgi apparatus] → lactose [extracellular] | several | 1.14.13.9 | - | -
Lysophosphatidylcholine Transport | 2-lysolecithin pool [extracellular] ⇌ 2-lysolecithin pool [cytosol] | several | - | - | 9430701
transport of 2-lysolecithin pool (cytosol to endoplasmic reticulum) | 2-lysolecithin pool [cytosol] ⇌ 2-lysolecithin pool [endoplasmic reticulum] | several | - | - | -
Monoacylglycerol 2 Transport | 1-acylglycerol-3P pool [extracellular] ⇌ 1-acylglycerol-3P pool [cytosol] | several | 1.2.1.5 | - | 10344773
Sodium Transport (Uniport) | Na+ [extracellular] ⇌ Na+ [cytosol] | several | - | SCN1A or SCN2A or SCN3A or SCN4A or SCN5A or SCN7A or SCN8A or SCN9A or SCN10A or SCN11A or HCN1 or HCN4 or TPCN1 or TPCN2 or NALCN or (SCNN1A and SCNN1B and SCNN1G) or SCNN1D | 10893432, 11024018, 11034615, 12679487, 12748858, 1372904, 15546855, 2490366, 7537337, 7789985, 8063771, 8559252, 8806637, 9341168, 22573384, 26772908
Sodium/Ammonium Proton Antiporter | Na+ [cytosol] + NH4+ [extracellular] ⇌ Na+ [extracellular] + NH4+ [cytosol] | several | - | SLC9A3 or SLC9A1 or SLC9A2 | 10444453, 12845533, 2536298, 2581505, 7631746, 8199403, 8595899
Transport of Ammonium ion via Proton Antiport | H+ [extracellular] + NH4+ [cytosol] ⇌ H+ [cytosol] + NH4+ [extracellular] | several | 2.7.4.6 | RHAG or RHBG | 10444453, 11024028, 12920597, 1417776, 14966114, 15284342, 8595899
Transport of Ammonium ion, Nuclear | NH4+ [cytosol] ⇌ NH4+ [nucleus] | several | - | - | -
Transport of Ammonium ion, Peroxisomal | NH4+ [cytosol] ⇌ NH4+ [peroxisome] | several | 2.7.4.6 | - | -
Fatty Acid Intracellular Transport | octanoyl-CoA [cytosol] ⇌ octanoyl-CoA [peroxisome] | several | - | - | -
4-Oxo-Retinoic Acid Transport, Nuclear | 4-oxo-all-trans-retinoate [cytosol] ⇌ 4-oxo-all-trans-retinoate [nucleus] | several | - | - | 1503811
13-Cis-4-Oxo-Retinoic Acid Transport, Nuclear | 4-oxo-13-cis-retinoate [cytosol] ⇌ 4-oxo-13-cis-retinoate [nucleus] | several | - | - | 1503811
Oxalate Transport Out of Peroxisome | oxalate [peroxisome] → oxalate [cytosol] | several | 4.1.1.23 | PXMP2 | 15240345, 19352492
transport of HMG-CoA (cytosol to mitochondria) | HMG-CoA [cytosol] ⇌ HMG-CoA [mitochondria] | several | - | - | -
Phosphatidate Scramblase | phosphatidate-LD-TAG pool [cytosol] ⇌ phosphatidate-LD-TAG pool [endoplasmic reticulum] | several | - | - | 10856717
Phosphatidate Scramblase | phosphatidate-LD-TAG pool [cytosol] ⇌ phosphatidate-LD-TAG pool [Golgi apparatus] | several | - | - | 10856717
transport of phosphatidate-LD-TAG pool (cytosol to nucleus) | phosphatidate-LD-TAG pool [cytosol] ⇌ phosphatidate-LD-TAG pool [nucleus] | several | - | - | 29937227, 32530796
Phosphatidylcholine Flippase | ATP [cytosol] + H2O [cytosol] + PC-LD pool [mitochondria] → ADP [cytosol] + H+ [cytosol] + PC-LD pool [cytosol] + Pi [cytosol] | several | 7.6.2.1 | ATP10A | 10856717, 11353404
transport of PC-LD pool (cytosol to endoplasmic reticulum) | PC-LD pool [cytosol] ⇌ PC-LD pool [endoplasmic reticulum] | several | - | PCTP | -
transport of PC-LD pool (cytosol to extracellular) | ATP [cytosol] + H2O [cytosol] + PC-LD pool [cytosol] → ADP [cytosol] + H+ [cytosol] + PC-LD pool [extracellular] + Pi [cytosol] | several | - | ABCB4 or ABCA1 | 16858612
transport of PC-LD pool (cytosol to Golgi apparatus) | PC-LD pool [cytosol] ⇌ PC-LD pool [Golgi apparatus] | several | - | - | -
Transport of Phosphatidylcholine | PC-LD pool [cytosol] → PC-LD pool [extracellular] | several | - | - | -
transport of PC-LD pool (cytosol to nucleus) | PC-LD pool [cytosol] ⇌ PC-LD pool [nucleus] | several | - | - | 29937227, 32530796
transport of 5beta-cholestan-3alpha,7alpha,12alpha... (cytosol to mitochondria) | 5beta-cholestan-3alpha,7alpha,12alpha-triol [cytosol] ⇌ 5beta-cholestan-3alpha,7alpha,12alpha-triol [mitochondria] | several | - | - | 12543708
Fatty Acid Transport via Diffusion | (3S)-phytanic acid [extracellular] ⇌ (3S)-phytanic acid [cytosol] | several | 1.14.99.1 | - | -
transport of 3alpha,7alpha,12alpha... (cytosol to endoplasmic reticulum) | 3alpha,7alpha,12alpha-trihydroxy-5beta-cholestanate [cytosol] ⇌ 3alpha,7alpha,12alpha-trihydroxy-5beta-cholestanate [endoplasmic reticulum] | several | 6.2.1.7 | SLC27A5 or SLC27A2 | 12543708
3alpha,7alpha-Dihydroxy-5beta-cholestanate:CoA ligase (AMP-forming) | 3alpha,7alpha,12alpha-trihydroxy-5beta-cholestanate [cytosol] ⇌ 3alpha,7alpha,12alpha-trihydroxy-5beta-cholestanate [mitochondria] | several | 6.2.1.7 | SLC27A5 or SLC27A2 | 12543708
Lipid, Flip-Flop Intracellular Transport | 3alpha,7alpha,12alpha-trihydroxy-5beta-cholestanate [mitochondria] ⇌ 3alpha,7alpha,12alpha-trihydroxy-5beta-cholestanate [peroxisome] | several | 2.3.1.21 | - | 12840657
transport of 3alpha,7alpha,12alpha-trihydroxy-5beta... (cytosol to peroxisome) | 3alpha,7alpha,12alpha-trihydroxy-5beta-cholestanate [cytosol] ⇌ 3alpha,7alpha,12alpha-trihydroxy-5beta-cholestanate [peroxisome] | several | - | - | -
Phosphate Transport, Endoplasmic Reticulum | Pi [endoplasmic reticulum] ⇌ Pi [cytosol] | several | - | SLC37A4 | 11879177
transport of 3alpha,7alpha,12alpha-trihydroxy-5beta... (cytosol to peroxisome) | 3alpha,7alpha,12alpha-trihydroxy-5beta-cholestanate [cytosol] + ATP [cytosol] + H2O [cytosol] → 3alpha,7alpha,12alpha-trihydroxy-5beta-cholestanate [peroxisome] + ADP [cytosol] + H+ [cytosol] + Pi [cytosol] | several | - | ABCD3 | 17173541
Phosphate Transporter, Peroxisome | Pi [cytosol] ⇌ Pi [peroxisome] | several | 2.4.1.198 | PXMP2 | 19352492
transport of 25(R)THCA-CoA (cytosol to peroxisome) | 25(R)THCA-CoA [cytosol] ⇌ 25(R)THCA-CoA [peroxisome] | several | 1.14.14.139 | CYP8B1 | 12543708
transport of 25(R)THCA-CoA (cytosol to endoplasmic reticulum) | 25(R)THCA-CoA [cytosol] ⇌ 25(R)THCA-CoA [endoplasmic reticulum] | several | 1.14.14.139 | CYP8B1 | 12543708
Postulated Transport Reaction | 25(R)THCA-CoA [endoplasmic reticulum] + ATP [endoplasmic reticulum] + H2O [endoplasmic reticulum] → 25(R)THCA-CoA [peroxisome] + ADP [endoplasmic reticulum] + H+ [endoplasmic reticulum] + Pi [endoplasmic reticulum] | several | - | - | 12543708, 17034878
Transport of Pristanal, Peroxisomal | 2(S)-pristanal [peroxisome] ⇌ 2(S)-pristanal [cytosol] | several | - | - | -
Transport of Pristanic Acid, Peroxisomal | (2S)-pristanic acid [peroxisome] ⇌ (2S)-pristanic acid [cytosol] | several | 1.13.11.27 | - | -
Transport (ATP-Dependent) into Extracellular Space | ATP [cytosol] + H2O [cytosol] + (2S)-pristanic acid [cytosol] → ADP [cytosol] + H+ [cytosol] + Pi [cytosol] + (2S)-pristanic acid [extracellular] | several | - | - | 9831619, 5555776, 23104810
transport of cholate (cytosol to peroxisome) | cholate [peroxisome] → cholate [cytosol] | several | 6.2.1.7 | SLC27A5 | 12543708
transport of 5beta-cholestane-3alpha,7alpha-diol (cytosol to mitochondria) | 5beta-cholestane-3alpha,7alpha-diol [cytosol] ⇌ 5beta-cholestane-3alpha,7alpha-diol [mitochondria] | several | - | - | 12543708
Pyridoxamine 5'-Phosphate Transport via Diffusion, Mitochondrial | pyridoxamine-phosphate [cytosol] ⇌ pyridoxamine-phosphate [mitochondria] | several | - | - | 6263901, 7174673
Pyridoxal 5'-Phosphate Transport via Diffusion, Mitochondrial | pyridoxal-phosphate [cytosol] ⇌ pyridoxal-phosphate [mitochondria] | several | - | - | 6263901, 7174673
13-Cis-Retinoic Acid Transport, Nuclear | 13-cis-retinoate [cytosol] ⇌ 13-cis-retinoate [nucleus] | several | 2.4.2.2 | - | 1503811
transport of 3alpha,7alpha-dihydroxy-5beta-cholestanate (cytosol to mitochondria) | 3alpha,7alpha-dihydroxy-5beta-cholestanate [cytosol] ⇌ 3alpha,7alpha-dihydroxy-5beta-cholestanate [mitochondria] | several | 2.3.1.176, 2.3.1.16 | ACAA1 or HADHB or MYO5B or ACAA2 | 12543708
Lipid, Flip-Flop Intracellular Transport | 3alpha,7alpha-dihydroxy-5beta-cholestanate [mitochondria] ⇌ 3alpha,7alpha-dihydroxy-5beta-cholestanate [peroxisome] | several | 4.1.1.34 | - | 12840657
transport of 3alpha,7alpha-dihydroxy-5beta-cholestanate (cytosol to endoplasmic reticulum) | 3alpha,7alpha-dihydroxy-5beta-cholestanate [cytosol] ⇌ 3alpha,7alpha-dihydroxy-5beta-cholestanate [endoplasmic reticulum] | several | - | - | 12543708
transport of 3alpha,7alpha-dihydroxy-5beta-cholestanate (cytosol to peroxisome) | 3alpha,7alpha-dihydroxy-5beta-cholestanate [cytosol] + ATP [cytosol] + H2O [cytosol] → 3alpha,7alpha-dihydroxy-5beta-cholestanate [peroxisome] + ADP [cytosol] + H+ [cytosol] + Pi [cytosol] | several | - | ABCD3 | 17173541
Fatty Acid Retinol Efflux | retinyl-ester [cytosol] → retinyl-ester [extracellular] | several | - | - | 1503811
transport of 25(R)DHCA-CoA (cytosol to peroxisome) | 25(R)DHCA-CoA [cytosol] ⇌ 25(R)DHCA-CoA [peroxisome] | several | - | - | 12543708
transport of 25(R)DHCA-CoA (endoplasmic reticulum to peroxisome) | 25(R)DHCA-CoA [endoplasmic reticulum] + 2 ATP [endoplasmic reticulum] + 2 H2O [endoplasmic reticulum] → 25(R)DHCA-CoA [peroxisome] + 2 ADP [endoplasmic reticulum] + 2 H+ [endoplasmic reticulum] + 2 Pi [endoplasmic reticulum] | several | - | - | 12543708, 17034878
Fatty Acid Retinol Efflux (9-Cis) | fatty acid 9-cis-retinol [cytosol] → fatty acid 9-cis-retinol [extracellular] | several | - | - | 1503811
Ser/Thr Transport (from Golgi to Lysosome) | Protein-Linked Serine Or Threonine Residue (O-Glycosylation Site) [Golgi apparatus] ⇌ Protein-Linked Serine Or Threonine Residue (O-Glycosylation Site) [lysosome] | several | - | - | 10811962, 11161786
transport of chenodeoxycholoyl-CoA (cytosol to peroxisome) | chenodeoxycholoyl-CoA [cytosol] ⇌ chenodeoxycholoyl-CoA [peroxisome] | several | - | - | 10884298, 6469982